One subsystem of GCA_900637515.1 (dienerlab/2026_strain_course), a genome-scale metabolic model of an organism or community that the file does not name: 20 reactions and 6 genes.

1. Succinyl-CoA:L-homoserine O-succinyltransferase, EC 2.3.1.46
   Succinyl-CoA + L-Homoserine => CoA + O-Succinyl-L-homoserine  (cytosol)
   Genes: LR134375_1_247

2. O-Succinyl-L-homoserine succinate-lyase (adding cysteine), EC 2.5.1.48
   H+ + Succinate + Cystathionine <=> L-Cysteine + O-Succinyl-L-homoserine  (cytosol)
   Genes: LR134375_1_245 or LR134375_1_248

3. L-Cysteine hydrogen-sulfide-lyase (deaminating; pyruvate-forming), EC 4.4.1.1
   H2O + L-Cysteine => H+ + Pyruvate + NH3 + H2S  (cytosol)
   Genes: LR134375_1_1803 or LR134375_1_245 or LR134375_1_246 or LR134375_1_248

4. L-Cystine L-Cysteine-lyase (deaminating), EC 4.4.1.1
   H2O + L-Cystine <=> Pyruvate + NH3 + Thiocysteine  (cytosol)
   Genes: LR134375_1_1803 or LR134375_1_245 or LR134375_1_246 or LR134375_1_248

5. O4-succinyl-L-homoserine:hydrogen sulfide S-(3-amino-3-carboxypropyl)transferase, EC 2.5.1.48
   H2S + O-Succinyl-L-homoserine <=> Homocysteine + Succinate  (cytosol)
   Genes: LR134375_1_245 or LR134375_1_248

6. O4-succinyl-L-homoserine:L-selenocysteine Se-(3-amino-3-carboxypropyl)transferase, EC 2.5.1.48
   Selenocysteine + O-Succinylhomoserine <=> H+ + Succinate + Selenocystathionine  (cytosol)
   Genes: LR134375_1_245 or LR134375_1_248

7. O-Succinyl-L-homoserine succinate-lyase (adding cysteine), EC 2.5.1.48
   L-Cysteine + O-Succinyl-L-homoserine <=> H+ + Succinate + (2R)-2-azaniumyl-4-{[(2R)-2-azaniumyl-2-carboxylatoethyl]sulfanyl}butanoate  (cytosol)
   Genes: LR134375_1_245 or LR134375_1_248

8. L-cystathionine L-homocysteine-lyase (deaminating; pyruvate-forming), EC 4.4.1.13
   H2O + (2R)-2-azaniumyl-4-{[(2R)-2-azaniumyl-2-carboxylatoethyl]sulfanyl}butanoate => Pyruvate + NH3 + Homocysteine  (cytosol)
   Genes: LR134375_1_1803 or LR134375_1_245 or LR134375_1_246 or LR134375_1_248

9. 5-Methyltetrahydrofolate:L-homocysteine S-methyltransferase, EC 2.1.1.13
   Homocysteine + 5-Methyltetrahydrofolate => L-Methionine + Tetrahydrofolate  (cytosol)
   Genes: LR134375_1_1927

10. 5-Methyltetrahydropteroyltri-L-glutamate:L-homocysteine S-methyltransferase, EC 2.1.1.14
   Homocysteine + 5-Methyltetrahydropteroyltri-L-glutamate => L-Methionine + Tetrahydropteroyltri-L-glutamate  (cytosol)

11. 5-methyltetrahydropteroyltri-L-glutamate:L-selenohomocysteine Se-methyltransferase, EC 2.1.1.13
   5-Methyltetrahydropteroyltri-L-glutamate + Selenohomocysteine <=> Tetrahydropteroyltri-L-glutamate + Selenomethionine  (cytosol)
   Genes: LR134375_1_1927

12. Selenocystathionine L-homocysteine-lyase (deaminating), EC 4.4.1.13
   H2O + Selenocystathionine => Pyruvate + NH3 + Selenohomocysteine  (cytosol)
   Genes: LR134375_1_1803 or LR134375_1_245 or LR134375_1_246 or LR134375_1_248

13. O-Acetylhomoserine succinate-lyase (adding cysteine), EC 2.5.1.48
   Selenocysteine + O-Acetylhomoserine <=> H+ + Acetate + Selenocystathionine  (cytosol)
   Genes: LR134375_1_245 or LR134375_1_248

14. O-Acetyl-L-homoserine succinate-lyase (adding cysteine), EC 2.5.1.48
   O-Acetyl-L-homoserine + L-Cysteine <=> H+ + Acetate + Cystathionine  (cytosol)
   Genes: LR134375_1_245 or LR134375_1_248

15. Cystathionine L-homocysteine-lyase (deaminating), EC 4.4.1.13
   H2O + Cystathionine => Pyruvate + NH3 + Homocysteine  (cytosol)
   Genes: LR134375_1_1803 or LR134375_1_245 or LR134375_1_246 or LR134375_1_248

16. O-phosphorylhomoserine:selenocysteine Se-(3-amino-3-carboxypropyl)transferase, EC 2.5.1.48
   Selenocysteine + O-Phosphorylhomoserine <=> Phosphate + H+ + Selenocystathionine  (cytosol)
   Genes: LR134375_1_245 or LR134375_1_248

17. O-succinylhomoserine lyase (methanethiol), EC 2.5.1.48
   MTTL + O-Succinyl-L-homoserine => H+ + L-Methionine + Succinate  (cytosol)
   Genes: LR134375_1_245 or LR134375_1_248

18. S-Alkyl-L-cysteine alkylthiol-lyase (deaminating), EC 4.4.1.13
   H2O + H+ + S-Alkyl-L-cysteine => Pyruvate + NH3 + Alkyl thiol  (cytosol)
   Genes: LR134375_1_1803 or LR134375_1_245 or LR134375_1_246 or LR134375_1_248

19. RS-CH2-CH(NH3+)COO- thiol-lyase (deaminating), EC 4.4.1.13
   H2O + H+ + S-Aryl-L-cysteine => Pyruvate + NH3 + RSH  (cytosol)
   Genes: LR134375_1_1803 or LR134375_1_245 or LR134375_1_246 or LR134375_1_248

20. O-phosphorylhomoserine:selenocysteine Se-(3-amino-3-carboxypropyl)transferase, EC 2.5.1.48
   O-Phospho-L-homoserine + Selenocysteine => Phosphate + Selenocystathionine  (cytosol)
   Genes: LR134375_1_245 or LR134375_1_248

Genes: LR134375_1_1803, LR134375_1_245, LR134375_1_246, LR134375_1_248, LR134375_1_1927, LR134375_1_247

Subsystem: L-methionine biosynthesis I